agita_genomic (mishakula-group/Dechloromonas_agitata_GSM): acrylate degradation
Organism: an organism or community that the file does not name
10 reactions and 5 genes.

1. 3-Hydroxypropionyl-CoA hydro-lyase (HPHL), EC 4.2.1.17
   3-Hydroxypropanoyl-CoA-c0 <-> H2O-c0 + Acrylyl-CoA-c0  (cytosol)
   Genes: NZ_KI912532_1_2270378_2272243

2. rxn02260 (rxn02260_c0), EC 3.1.2.4
   H2O-c0 + 3-Hydroxypropanoyl-CoA-c0 -> 2 H+-c0 + CoA-c0 + Hydracrylic acid-c0  (cytosol)
   Genes: NZ_KI912532_1_258952_258188 or NZ_KI912532_1_673748_674509

3. 3-hydroxypropanoate:NAD+ oxidoreductase (3HPPD), EC 1.1.1.59
   NAD-c0 + Hydracrylic acid-c0 <-> H+-c0 + NADH-c0 + 3-Oxopropanoate-c0  (cytosol)

4. 3-oxopropanoate:NADP+ oxidoreductase (CoA-malonylating) (rxn00532_c0), EC 1.2.1.18
   NADP-c0 + CoA-c0 + 3-Oxopropanoate-c0 <-> H+-c0 + NADPH-c0 + Malonyl-CoA-c0  (cytosol)
   Genes: NZ_KI912532_1_1338042_1336603 or NZ_KI912532_1_1972421_1970919

5. 3-Oxopropanoate:NAD+ oxidoreductase (decarboxylating, CoA-acetylating) (MMSAD3), EC 1.2.1.18
   NAD-c0 + CoA-c0 + 3-Oxopropanoate-c0 -> CO2-c0 + NADH-c0 + Acetyl-CoA-c0  (cytosol)
   Genes: NZ_KI912532_1_1338042_1336603 or NZ_KI912532_1_1972421_1970919 Closed in the default model.

6. 3-Oxopropanoate:NADP+ oxidoreductase (decarboxylating, CoA-acetylating) (rxn00502_c0), EC 1.2.1.18
   NADP-c0 + CoA-c0 + 3-Oxopropanoate-c0 -> CO2-c0 + NADPH-c0 + Acetyl-CoA-c0  (cytosol)
   Genes: NZ_KI912532_1_1338042_1336603 or NZ_KI912532_1_1972421_1970919

7. R03158 (3HPCOAHYD), EC 3.1.2.4
   H2O-c0 + 3-Hydroxypropanoyl-CoA-c0 -> 2 H+-c0 + CoA-c0 + Hydracrylic acid-c0  (cytosol)
   Genes: NZ_KI912532_1_258952_258188 or NZ_KI912532_1_673748_674509

8. 3-Hydroxy-2-methylpropanoyl-CoA hydrolase (rxn02406_c0), EC 3.1.2.4
   H2O-c0 + 3-Hydroxyisobutyryl-CoA -> 2 H+-c0 + CoA-c0 + 3-Hydroxyisobutyrate-c0  (cytosol)
   Genes: NZ_KI912532_1_258952_258188 or NZ_KI912532_1_673748_674509

9. (S)-3-Hydroxyisobutyryl-CoA hydrolase (rxn03433_c0), EC 3.1.2.4
   H2O-c0 + (S)-3-Hydroxyisobutyryl-CoA-c0 -> H+-c0 + CoA-c0 + 3-Hydroxyisobutyrate-c0  (cytosol)
   Genes: NZ_KI912532_1_258952_258188 or NZ_KI912532_1_673748_674509

10. 3-Hydroxy-2-methylpropanoyl-CoA hydrolase (rxn15401_c0), EC 3.1.2.4
   H2O-c0 + 3-Hydroxyisobutyryl-CoA -> 2 H+-c0 + CoA-c0 + (2R)-3-hydroxy-2-methylpropanoate  (cytosol)
   Genes: NZ_KI912532_1_258952_258188 or NZ_KI912532_1_673748_674509